# Citrate cycle (TCA cycle) - Halorubrum sp. BOL3-1
KEGG pathway halb00020
Organism: Halorubrum sp. BOL3-1 (Prokaryotes > Archaea > Methanobacteriota > Halorubrum)
Genes are placed on KEGG's reference pathway by orthology. The organism may not use every step.
Class: Metabolism > Carbohydrate metabolism

The citrate cycle (TCA cycle, Krebs cycle) is an important aerobic pathway for the final steps of the oxidation of carbohydrates and fatty acids. The cycle starts with acetyl-CoA, the activated form of acetate, derived from glycolysis and pyruvate oxidation for carbohydrates and from beta oxidation of fatty acids. The two-carbon acetyl group in acetyl-CoA is transferred to the four-carbon compound of oxaloacetate to form the six-carbon compound of citrate. In a series of reactions two carbons in citrate are oxidized to CO2 and the reaction pathway supplies NADH for use in the oxidative phosphorylation and other metabolic processes. The pathway also supplies important precursor metabolites including 2-oxoglutarate. At the end of the cycle the remaining four-carbon part is transformed back to oxaloacetate. According to the genome sequence data, many organisms seem to lack genes for the full cycle, but contain genes for specific segments.

Citrate cycle, second carbon oxidation, 2-oxoglutarate => oxaloacetate (module M00011, complete in this genome)
1. 2-Oxoglutarate + Enzyme N6-(lipoyl)lysine => [Dihydrolipoyllysine-residue succinyltransferase] S-succinyldihydrolipoyllysine. Reaction R00621 then R03316 or R01700. No gene is listed for this step.
2. [Dihydrolipoyllysine-residue succinyltransferase] S-succinyldihydrolipoyllysine <=> Succinyl-CoA + Enzyme N6-(dihydrolipoyl)lysine. Reaction R02570. No gene is listed for this step.
3. Enzyme N6-(dihydrolipoyl)lysine <=> Enzyme N6-(lipoyl)lysine. Enzyme N6-(dihydrolipoyl)lysine + NAD+ <=> Enzyme N6-(lipoyl)lysine + NADH + H+ (R07618, EC 1.8.1.4). Catalysed by dihydrolipoyl dehydrogenase: lpdA (EKH57_10650).
  Alternative to steps 1-2: 2-Oxoglutarate <=> Succinyl-CoA. 2 Reduced ferredoxin + Succinyl-CoA + CO2 + 2 H+ <=> 2 Oxidized ferredoxin + 2-Oxoglutarate + CoA (R01197, EC 1.2.7.11, 1.2.7.3). Catalysed by 2-oxoglutarate/2-oxoacid ferredoxin oxidoreductase subunit alpha: EKH57_07675; 2-oxoglutarate/2-oxoacid ferredoxin oxidoreductase subunit beta: EKH57_07680.
4. Succinyl-CoA <=> Succinate. ATP + Succinate + CoA <=> ADP + Orthophosphate + Succinyl-CoA (R00405, EC 6.2.1.5). Catalysed by succinyl-CoA synthetase alpha subunit: sucD (EKH57_03250); succinyl-CoA synthetase beta subunit: EKH57_03245. Alternatively: Succinyl-CoA + Acetate <=> Acetyl-CoA + Succinate (R10343, EC 2.8.3.18). Catalysed by succinyl-CoA:acetate CoA-transferase: EKH57_01860.
5. Succinate <=> Fumarate. Quinone + Succinate <=> Hydroquinone + Fumarate (R02164, EC 1.3.5.1). Catalysed by succinate dehydrogenase flavoprotein subunit: EKH57_10920; succinate dehydrogenase iron-sulfur subunit: EKH57_14225; succinate dehydrogenase cytochrome b subunit: sdhC (EKH57_14215); succinate dehydrogenase membrane anchor subunit: EKH57_14220.
6. Fumarate <=> (S)-Malate. (S)-Malate <=> Fumarate + H2O (R01082, EC 4.2.1.2). Catalysed by fumarate hydratase, class II: EKH57_03240.
7. (S)-Malate <=> Oxaloacetate. (S)-Malate + NAD+ <=> Oxaloacetate + NADH + H+ (R00342, EC 1.1.1.37). Catalysed by malate dehydrogenase: EKH57_11085.

Pyruvate oxidation, pyruvate => acetyl-CoA (module M00307, complete in this genome)
1. Pyruvate + Thiamin diphosphate => 2-(alpha-Hydroxyethyl)thiamine diphosphate. Pyruvate + Thiamin diphosphate <=> 2-(alpha-Hydroxyethyl)thiamine diphosphate + CO2 (R00014, EC 1.2.4.1). Catalysed by pyruvate dehydrogenase E1 component subunit alpha: EKH57_07270, pdhA (EKH57_10665); pyruvate dehydrogenase E1 component subunit beta: EKH57_10660.
2. 2-(alpha-Hydroxyethyl)thiamine diphosphate + Enzyme N6-(lipoyl)lysine <=> [Dihydrolipoyllysine-residue acetyltransferase] S-acetyldihydrolipoyllysine + Thiamin diphosphate (R03270, EC 1.2.4.1). Catalysed by pyruvate dehydrogenase E1 component subunit alpha: EKH57_07270, pdhA; pyruvate dehydrogenase E1 component subunit beta: EKH57_10660.
3. [Dihydrolipoyllysine-residue acetyltransferase] S-acetyldihydrolipoyllysine <=> Acetyl-CoA + Enzyme N6-(dihydrolipoyl)lysine. Acetyl-CoA + Enzyme N6-(dihydrolipoyl)lysine <=> CoA + [Dihydrolipoyllysine-residue acetyltransferase] S-acetyldihydrolipoyllysine (R02569, EC 2.3.1.12). Catalysed by pyruvate dehydrogenase E2 component (dihydrolipoyllysine-residue acetyltransferase): EKH57_10655.
  Alternative to steps 1-3: Pyruvate => Acetyl-CoA. Pyruvate + CoA + NAD+ <=> Acetyl-CoA + CO2 + NADH + H+ (R00209, EC 1.2.1.104). Catalysed by pyruvate dehydrogenase E1 component subunit alpha: EKH57_07270, pdhA; pyruvate dehydrogenase E1 component subunit beta: EKH57_10660; dihydrolipoyl dehydrogenase: lpdA; pyruvate dehydrogenase E2 component (dihydrolipoyllysine-residue acetyltransferase): EKH57_10655. Alternatively: 2 Reduced ferredoxin + Acetyl-CoA + CO2 + 2 H+ <=> 2 Oxidized ferredoxin + Pyruvate + CoA (R01196, EC 1.2.7.1, 1.2.7.11). Catalysed by pyruvate ferredoxin oxidoreductase alpha subunit: EKH57_07485; pyruvate ferredoxin oxidoreductase beta subunit: EKH57_07490; 2-oxoglutarate/2-oxoacid ferredoxin oxidoreductase subunit alpha: EKH57_07675; 2-oxoglutarate/2-oxoacid ferredoxin oxidoreductase subunit beta: EKH57_07680.
4. Enzyme N6-(dihydrolipoyl)lysine <=> Enzyme N6-(lipoyl)lysine. Reaction R07618 (lpdA), as in step 3 of module M00011.

Citrate cycle, first carbon oxidation, oxaloacetate => 2-oxoglutarate (module M00010, complete in this genome)
1. Oxaloacetate + Acetyl-CoA <=> Citrate. Citrate + CoA <=> Acetyl-CoA + H2O + Oxaloacetate (R00351, EC 2.3.3.5). Catalysed by 2-methylcitrate synthase: EKH57_07695.
2. Citrate <=> Isocitrate. Reaction R01325 then R01900 or R01324. No gene is listed for this step.
3. Isocitrate => 2-Oxoglutarate. Isocitrate + NADP+ <=> Oxalosuccinate + NADPH + H+ (R01899, EC 1.1.1.42). Catalysed by isocitrate dehydrogenase: icd (EKH57_13365). Then: Oxalosuccinate <=> 2-Oxoglutarate + CO2 (R00268, EC 1.1.1.42). Catalysed by isocitrate dehydrogenase: icd. Alternatively: Isocitrate + NADP+ <=> 2-Oxoglutarate + CO2 + NADPH + H+ (R00267, EC 1.1.1.42). Catalysed by isocitrate dehydrogenase: icd.

Modules complete in this genome
  Citrate cycle, first carbon oxidation, oxaloacetate => 2-oxoglutarate (M00010)
  Citrate cycle, second carbon oxidation, 2-oxoglutarate => oxaloacetate (M00011)
  Pyruvate oxidation, pyruvate => acetyl-CoA (M00307)
